Organism: Saccharomyces cerevisiae S288C
Source: YMDB

Reactions of these enzymes among the pathway's metabolites:
1. PA(14:0/18:1(9Z)) + Hydrogen Ion + Cytidine triphosphate => Pyrophosphate + CDP-DG(14:0/18:1(9Z)); enzyme: Phosphatidate cytidylyltransferase (CDS1), Phosphatidate cytidylyltransferase, mitochondrial (TAM41)
2. CDP-DG(14:0/18:1(9Z)) + Glycerol 3-phosphate => PGP(14:0/18:1(9Z)) + Hydrogen Ion + Cytidine monophosphate; enzyme: CDP-diacylglycerol--glycerol-3-phosphate 3-phosphatidyltransferase (PGS1)
3. PGP(14:0/18:1(9Z)) + Water => Phosphate + PG(14:0/18:1(9Z)); enzyme: Phosphatidylglycerophosphatase GEP4, mitochondrial (GEP4)
4. PG(14:0/18:1(9Z)) + CDP-DG(18:1(11Z)/20:1(13Z)) => Cytidine monophosphate + Hydrogen Ion + CL(14:0/18:1(9Z)/18:1(11Z)/20:1(13Z)); enzyme: Cardiolipin synthase (CRD1)
5. CL(14:0/18:1(9Z)/18:1(11Z)/20:1(13Z)) => 1-MLCL(0:0/16:0/16:0/16:0); enzyme: Cld1p (N1P9W4)
6. 2-MLCL(16:0/16:0/16:0/0:0) => CL(14:0/18:1(9Z)/18:1(11Z)/20:1(13Z)); enzyme: Taz1p (N1NWI7)

Proteins:
Probable 1-acyl-sn-glycerol-3-phosphate acyltransferase (SLC1, YDL052C, P33333); Glycerol-3-phosphate O-acyltransferase 1 (GPT1, YBL011W, P32784); Glycerol-3-phosphate O-acyltransferase 2 (GPT2, YKR067W, P36148); Lysophospholipid acyltransferase (ALE1, YOR175C, Q08548); CDP-diacylglycerol--glycerol-3-phosphate 3-phosphatidyltransferase (PGS1, YCL004W, P25578); Phosphatidate cytidylyltransferase (CDS1, YBR029C, P38221); Cardiolipin synthase (CRD1, YDL142C, Q07560); Lipase 5 (TGL5, YOR081C, Q12043); Lipase 4 (TGL4, YKR089C, P36165); Phosphatidylglycerophosphatase GEP4, mitochondrial (GEP4, YHR100C, P38812); Taz1p (N1NWI7); Cld1p (N1P9W4); Mitochondrial distribution and morphology protein 35 (MDM35, YKL053C-A, O60200); Mitochondrial distribution and morphology protein 10 (MDM10, YAL010C, P18409); Maintenance of mitochondrial morphology protein 1 (MMM1, YLL006W, P41800); Mitochondrial distribution and morphology protein 34 (MDM34, YGL219C, P53083); Phosphatidate cytidylyltransferase, mitochondrial (TAM41, YGR046W, P53230); Protein UPS1, mitochondrial (UPS1, YLR193C, Q05776); Lysophosphatidic acid:oleoyl-CoA acyltransferase 1 (LOA1, YPR139C, Q06508); Mitochondrial distribution and morphology protein 12 (MDM12, YOL009C, Q92328)

Metabolites:
Coenzyme A; Glycerol 3-phosphate; Pyrophosphate; LPA(16:0/0:0); Cytidine triphosphate; Palmityl-CoA; Dihydroxyacetone phosphate; Cytidine monophosphate; NADPH; NADP; hexadec-2-enoyl-CoA; palmitoyl-CoA; hydron; water; phosphate; PA(16:0/16:1(9Z)); CL(14:0/18:1(9Z)/18:1(11Z)/20:1(13Z)); 1-MLCL(0:0/16:0/16:0/16:0); 2-MLCL(16:0/16:0/16:0/0:0); CDP-DG(14:0/18:1(9Z)); CDP-DG(18:1(11Z)/20:1(13Z)); PA(14:0/18:1(9Z)); PGP(14:0/18:1(9Z)); PG(14:0/18:1(9Z)); Glycerone phosphate

Pathway: Cardiolipin Biosynthesis CL(14:0/18:1(9Z)/18:1(11Z)/20:1(13Z)) (PW009294)